Pentose phosphate pathway in Salmonella enterica subsp enterica serovar Enteritidis str 648898 4 5
Subsystem of AGORA2 Salmonella enterica subsp enterica serovar Enteritidis str 648898 4 5, a genome-scale metabolic model of Salmonella enterica subsp enterica serovar Enteritidis str 648898 4 5, version 2.01. It holds 32 reactions and 54 genes.

- 5-Dehydro-D-gluconate + H+ + NADPH <=> D-gluconate + NADP+ in the cytosol. 5-dehydro-D-gluconate reductase (EC 1.1.1.69), encoded by (SEEE9845_RS33780 or SEEE9845_RS38530) or (WP_000998685.1 or WP_000125686.1).
- Gluconolactone + H2O <=> D-gluconate + H+ in the cytosol. D-Glucono-1,5-lactone lactonohydrolase (EC 3.1.1.17), encoded by WP_000210984.1.
- D-gluconate => 2-Dehydro-3-deoxy-D-gluconate + H2O in the cytosol. Gluconate dehydratase (EC 4.2.1.39), encoded by SEEE9845_RS33135 or WP_001273723.1.
- ATP + D-gluconate => 6-Phospho-D-gluconate + ADP + H+ in the cytosol. gluconokinase (EC 2.7.1.12), encoded by (WP_000108340.1 or SEEE9845_RS45340 or SEEE9845_RS38520) or (WP_000108340.1 or SEEE9845_RS45340 or SEEE9845_RS38520).
- 6-Phospho-D-gluconate => 2-Dehydro-3-deoxy-D-gluconate 6-phosphate + H2O in the cytosol. 6-phosphogluconate dehydratase (EC 4.2.1.12), encoded by 984220.3.1547_2.peg.
- 2-Dehydro-3-deoxy-D-gluconate 6-phosphate => Glyceraldehyde 3-phosphate + Pyruvate in the cytosol. 2-dehydro-3-deoxy-phosphogluconate aldolase (EC 4.1.2.14), no gene assigned.
- Glyceraldehyde 3-phosphate + Sedoheptulose 7-phosphate <=> D-Erythrose 4-phosphate + D-Fructose 6-phosphate in the cytosol. Transaldolase (EC 2.2.1.2), encoded by 984220.3.2341_41.peg or 984220.3.3232_41.peg.
- Sedoheptulose 1,7-bisphosphate <=> Dihydroxyacetone phosphate + D-Erythrose 4-phosphate in the cytosol. Sedoheptulose 1,7-bisphosphate D-glyceraldehyde-3-phosphate-lyase (EC 4.1.2.13), encoded by SEEE9845_RS36800 or SEEE9845_RS31055.
- D-Erythrose 4-phosphate + D-xylulose 5-phosphate(2-) <=> D-Fructose 6-phosphate + Glyceraldehyde 3-phosphate in the cytosol. Transketolase (EC 2.2.1.1), encoded by 984220.3.2638_42.peg or 984220.3.2976_44.peg or 984220.3.2977_43.peg or 984220.3.3233_42.peg.
- H+ + Thiamine diphosphate + D-xylulose 5-phosphate(2-) <=> alpha,beta-Dihydroxyethyl-ThDP + Glyceraldehyde 3-phosphate in the cytosol. D-xylulose-5-phosphate:thiamin diphosphate glycolaldehydetransferase, encoded by WP_000006777.1.
- alpha-D-Ribose 5-phosphate + D-xylulose 5-phosphate(2-) <=> Glyceraldehyde 3-phosphate + Sedoheptulose 7-phosphate in the cytosol. Transketolase (EC 2.2.1.1), encoded by 984220.3.2638_42.peg or 984220.3.2976_44.peg or 984220.3.2977_43.peg or 984220.3.3233_42.peg.
- ATP + Sedoheptulose 7-phosphate => ADP + H+ + Sedoheptulose 1,7-bisphosphate in the cytosol. ATPSedoheptulose 7-phosphate 1-phosphotransferase (EC 2.7.1.11), encoded by SEEE9845_RS27315.
- 6-Phospho-D-gluconate + NADP+ => CO2 + NADPH + D-ribulose 5-phosphate(2-) in the cytosol. Phosphogluconate Dehydrogenase (EC 1.1.1.351, 1.1.1.44), encoded by 984220.3.1434_18.peg.
- D-ribulose 5-phosphate(2-) <=> D-xylulose 5-phosphate(2-) in the cytosol. Ribulose 5-Phosphate 3-Epimerase (EC 5.1.3.1), encoded by (WP_000816284.1 or SEEE9845_RS45055 or SEEE9845_RS27400) or (WP_001523512.1 or SEEE9845_RS31265).
- alpha-D-Ribose 5-phosphate <=> D-ribulose 5-phosphate(2-) in the cytosol. Ribose-5-Phosphate Isomerase (EC 5.3.1.6), no gene assigned.
- ATP + 2-deoxy-D-ribose => 2-deoxy-D-ribose 5-phosphate(2-) + ADP + H+ in the cytosol. Deoxyribokinase (EC 2.7.1.15), encoded by WP_001520529.1 or WP_001718217.1 or SEEE9845_RS33560 or WP_000844728.1 or WP_000350272.1 or SEEE9845_RS27690.
- 2-deoxy-D-ribose 5-phosphate(2-) => Acetaldehyde + Glyceraldehyde 3-phosphate in the cytosol. Deoxyribose-Phosphate Aldolase (EC 4.1.2.4), no gene assigned.
- 2-Deoxy-D-ribose 1-phosphate <=> 2-deoxy-D-ribose 5-phosphate(2-) in the cytosol. 2-Deoxy-D-Ribose 1-Phosphate 1, 5-Phosphomutase Ec:5.4.2.7, encoded by (WP_000816454.1 or SEEE9845_RS35335) or SEEE9845_RS39165.
- D-Glucose 6-phosphate + NADP+ => 6-phospho-D-glucono-1,5-lactone + H+ + NADPH in the cytosol. glucose 6-phosphate dehydrogenase, encoded by SEEE9845_RS31875 or WP_000301711.1.
- 6-phospho-D-glucono-1,5-lactone + H2O => 6-Phospho-D-gluconate + H+ in the cytosol. 6-Phosphogluconolactonase (EC 3.1.1.31), encoded by 984220.3.3348_32.peg.
- D-glucose [periplasm] + H2O [periplasm] + Ubiquinone-8 [cytosol] => D-gluconate [periplasm] + H+ [periplasm] + Ubiquinol-8 [cytosol]. Glucose dehydrogenase (ubiquinone-8 as acceptor), periplasmatic, no gene assigned.
- beta D-glucose + Menaquinone 8 <=> Gluconolactone + Menaquinol 8 in the cytosol. beta-D-Glucose:quinone 1-oxoreductase (menaquinone), encoded by 984220.3.2812_17.peg or 984220.3.3439_17.peg.
- beta D-glucose + Ubiquinone-8 => Gluconolactone + Ubiquinol-8 in the cytosol. beta-D-Glucose:quinone 1-oxoreductase (ubiquinone), irreversible, encoded by 984220.3.2812_17.peg or 984220.3.3439_17.peg.
- Sedoheptulose + ATP <=> Sedoheptulose 1-phosphate + ADP + H+ in the cytosol. ATP:Sedoheptulose 1-Phosphotransferase (EC 2.7.1.3), encoded by SEEE9845_RS34105.
- 5-Dehydro-D-gluconate + H+ + NADH <=> L-Idonate + NAD+ in the cytosol. L-idonate 5-dehydrogenase (EC 1.1.1.264), encoded by (SEEE9845_RS33785 or SEEE9845_RS38525 or WP_000453347.1 or WP_001717749.1) or (SEEE9845_RS38525 or SEEE9845_RS33785 or WP_000453347.1 or WP_001717749.1).
- 5-Dehydro-D-gluconate + H+ + NADPH => L-Idonate + NADP+ in the cytosol. L-indonate 5-dehydrogenase (NADP) (EC 1.1.1.264), encoded by (SEEE9845_RS38525 or SEEE9845_RS33785 or WP_001717749.1 or WP_000453347.1) or (SEEE9845_RS33785 or SEEE9845_RS38525 or WP_001717749.1 or WP_000453347.1).
- alpha-D-Ribose 1-phosphate <=> alpha-D-Ribose 5-phosphate in the cytosol. Phosphopentomutase (EC 5.4.2.-, 5.4.2.2, 5.4.2.7), encoded by (WP_000816454.1 or SEEE9845_RS35335) or SEEE9845_RS39165.
- ATP + alpha-D-Ribose 5-phosphate <=> AMP + H+ + 5-Phospho-alpha-D-ribose 1-diphosphate in the cytosol. Phosphoribosylpyrophosphate Synthetase (EC 2.7.6.1), encoded by (SEEE9845_RS28245 or WP_001518537.1) or WP_000226831.1.
- ATP + D-ribose => ADP + H+ + alpha-D-Ribose 5-phosphate in the cytosol. Ribokinase (EC 2.7.1.15), encoded by SEEE9845_RS33560 or WP_001718217.1 or WP_001520529.1 or SEEE9845_RS27690 or WP_000350272.1 or WP_000844728.1.
- ATP + D-ribulose => ADP + H+ + D-ribulose 5-phosphate(2-) in the cytosol. D-Ribulokinase (EC 2.7.1.47), encoded by (SEEE9845_RS46410 or WP_000951810.1) or (SEEE9845_RS31025 or WP_001182156.1).
- ATP + L-Ribulose => ADP + H+ + L-Ribulose 5-phosphate in the cytosol. L-ribulokinase (L-ribulose) (EC 2.7.1.16), encoded by SEEE9845_RS46410 or WP_000951810.1.
- ATP + D-xylulose => ADP + H+ + D-xylulose 5-phosphate(2-) in the cytosol. Xylulokinase (EC 2.7.1.17), encoded by SEEE9845_RS45935.